1491.662 (emmamglass/PATHGENN): Chloroalkane and chloroalkene degradation
Organism: Clostridium botulinum
4 reactions and 11 genes.
The model file names no subsystems; reactions are grouped by the subsystem or pathway that their identifiers have in BiGG, VMH, KEGG or MetaCyc, so a group may be only a fragment of its pathway.
Identifiers like mae:Maeo_0506 are KEGG genes, often of other species, which seem to stand in for this genome's matching genes.

reaction | equation | compartment | EC | gene rule | PMID
rxn06926_c: Reduced Ferredoxin:Acetylene Oxidoreductase (Atp-Hydrolysing) | Ethyne + H2O + ATP + H+ + Reducedferredoxin ⇌ Ethylene + ADP + Phosphate + Oxidizedferredoxin | cytosol | 1.18.6.1 | mae:Maeo_0506 or ccl:Clocl_2292 or lacy:A4V08_21770 or cace:CACET_c14000 or puf:UFO1_2880 or cbo:CBO0690 | -
rxn03598_c: Chloroacetaldehyde:NAD+ oxidoreductase | 2-Chloroethanal + H2O + NAD ⇌ Chloroacetic acid + NADH + 2 H+ | cytosol | 1.2.1.-, 1.2.1.3 | cbf:CLI_1188 | -
rxn14089_c: cis-3-Chloro-2-propene-1-ol:NAD+ oxidoreductase | cis-3-Chloro-2-propene-1-ol + NAD ⇌ NADH + H+ + cis-3-Chloroallyl aldehyde | cytosol | 1.1.1.1 | mta:Moth_1911 or dsa:Desal_0467 or cby:CLM_0413 or tex:Teth514_0627 | -
rxn06890_c: rxn06890 | cis-3-Chloroallyl aldehyde + H2O → cis-3-Chloroacrylic acid + 3 H+ | cytosol | 1.2.1.3 | cbf:CLI_1188 | -

Genes: mae:Maeo_0506, ccl:Clocl_2292, lacy:A4V08_21770, cace:CACET_c14000, puf:UFO1_2880, cbo:CBO0690, cbf:CLI_1188, mta:Moth_1911, dsa:Desal_0467, cby:CLM_0413, tex:Teth514_0627